One subsystem of AGORA 1.03 Vibrio fluvialis PG41, a genome-scale metabolic model of Vibrio fluvialis PG41: 12 reactions and 10 genes.

1. 2 dehydropantoate formaldehyde lyase 3 methyl 2 oxobutanoate forming
   2-Dehydropantoate <=> 3-methyl-2-oxobutanoate + formaldehyde  (cytosol)
   Genes: g.210314.CDS.4152

2. 3-methyl-2-oxobutanoate hydroxymethyltransferase, EC 2.1.2.11
   3-methyl-2-oxobutanoate + H2O + 5,10-Methylenetetrahydrofolate => 2-Dehydropantoate + 5,6,7,8-Tetrahydrofolate  (cytosol)
   Genes: ((g.210314.CDS.4392)) or ((g.210314.CDS.4152))

3. 2 dehydropantoate 2 reductase
   2-Dehydropantoate + H+ + NADPH <=> NADP+ + (R)-Pantoate  (cytosol)
   Genes: ((g.210314.CDS.2663 or g.210314.CDS.1209)) or ((g.210314.CDS.2663 or g.210314.CDS.1209))

4. pantothenate synthase, EC 6.3.2.1
   beta-alanine + ATP + (R)-Pantoate => AMP + H+ + (R)-Pantothenate + Diphosphate  (cytosol)
   Genes: g.210314.CDS.4420

5. Pantothenate Kinase, EC 2.7.1.33
   ATP + (R)-Pantothenate => D-4-Phosphopantothenate + ADP + H+  (cytosol)
   Genes: unknown gene

6. Phosphopantothenate-Cysteine Ligase, EC 6.3.2, 6.3.2.5
   D-4-Phosphopantothenate + ATP + L-cysteine => N-((R)-4-Phosphopantothenoyl)-L-cysteine + AMP + H+ + Diphosphate  (cytosol)
   Genes: g.210314.CDS.4231

7. Phosphopantothenoylcysteine Decarboxylase, EC 4.1.1.36
   N-((R)-4-Phosphopantothenoyl)-L-cysteine + H+ => CO2 + Pantetheine 4-phosphate  (cytosol)
   Genes: (g.210314.CDS.4231) and (g.210314.CDS.4231)

8. Phosphopantetheine Adenylyltransferase (Ec 2.7.7.3)
   ATP + H+ + Pantetheine 4-phosphate => Dephospho-CoA + Diphosphate  (cytosol)
   Genes: g.210314.CDS.4272

9. Dephospho Coenzyme A Kinase, EC 2.7.1.24
   ATP + Dephospho-CoA => ADP + CoA + H+  (cytosol)
   Genes: g.210314.CDS.4681

10. (R)-4-Phosphopantothenate:L-Cysteine Ligase Ec:6.3.2.5
   D-4-Phosphopantothenate + CTP + L-cysteine => N-((R)-4-Phosphopantothenoyl)-L-cysteine + CMP + H+ + Diphosphate  (cytosol)
   Genes: g.210314.CDS.4231

11. acyl-carrier protein synthase, EC 2.7.8.7
   apoprotein + CoA => acyl carrier protein + H+ + adenosine 3,5-bismonophosphate(4-)  (cytosol)
   Genes: g.210314.CDS.4641

12. [acyl-carrier-protein] phosphodiesterase, EC 3.1.4.14
   acyl carrier protein + H2O => apoprotein + H+ + Pantetheine 4-phosphate  (cytosol)
   Genes: g.210314.CDS.1342

Genes: g.210314.CDS.4152, g.210314.CDS.4641, g.210314.CDS.1342, g.210314.CDS.4681, g.210314.CDS.2663, g.210314.CDS.1209, g.210314.CDS.4392, g.210314.CDS.4420, g.210314.CDS.4231, g.210314.CDS.4272

Subsystem: CoA synthesis